Others in Campylobacter jejuni subsp jejuni ICDCCJ07002
Subsystem of AGORA2 Campylobacter jejuni subsp jejuni ICDCCJ07002, a genome-scale metabolic model of Campylobacter jejuni subsp jejuni ICDCCJ07002, version 2.01. It holds 3 reactions and 4 genes.

- NADP+ + Protein dithiol <-> H+ + NADPH + Protein disulfide in the cytosol. NADPH protein-disulfide oxidoreductase, encoded by H840_RS00815.
- ATP + Dephospho-CoA + H+ <-> Adenine + 2-(5-triphosphoribosyl)-3-dephospho-CoA in the cytosol. triphosphoribosyl-dephospho-CoA synthase, encoded by H840_RS04615 or WP_002853854.1.
- H2O + Peptide-L-methionine + Oxidized thioredoxin <-> Peptide-L-methionine (R)-S-oxide + Reduced thioredoxin in the cytosol. Peptide-methionine thioredoxin-disulfide S-oxidoreductase, encoded by H840_RS05275.

Genes: H840_RS00815, H840_RS04615, WP_002853854.1, H840_RS05275